Pathway: Biotin metabolism - Staphylococcus aureus M1 (MRSA)
KEGG pathway saum00780
Organism: Staphylococcus aureus M1 (MRSA) (Prokaryotes > Bacteria > Bacilli > Staphylococcus)
Derived from the reference map by orthology, which does not show that the pathway is active here.
Class: Metabolism > Metabolism of cofactors and vitamins

[Biotin biosynthesis, pimeloyl-ACP/CoA => biotin (module M00123, complete in this genome)]
Step 1: Pimeloyl-[acyl-carrier protein] => 8-Amino-7-oxononanoate. Pimeloyl-[acyl-carrier protein] + L-Alanine <=> 8-Amino-7-oxononanoate + Acyl-carrier protein + CO2 (R10124, EC 2.3.1.47). Catalysed by 8-amino-7-oxononanoate synthase: BN843_24660.
Step 2: New starting compound: Pimeloyl-CoA => 8-Amino-7-oxononanoate. Pimeloyl-CoA + L-Alanine <=> 8-Amino-7-oxononanoate + CoA + CO2 (R03210, EC 2.3.1.47). Catalysed by 8-amino-7-oxononanoate synthase: BN843_24660.
Step 3: 8-Amino-7-oxononanoate => 7,8-Diaminononanoate. S-Adenosyl-L-methionine + 8-Amino-7-oxononanoate <=> S-Adenosyl-4-methylthio-2-oxobutanoate + 7,8-Diaminononanoate (R03231, EC 2.6.1.62). Catalysed by adenosylmethionine---8-amino-7-oxononanoate aminotransferase: BN843_24680.
Step 4: 7,8-Diaminononanoate => Dethiobiotin. ATP + 7,8-Diaminononanoate + CO2 <=> ADP + Orthophosphate + Dethiobiotin (R03182, EC 6.3.3.3). Catalysed by dethiobiotin synthetase: BN843_24690.
Step 5: Dethiobiotin => Biotin. Dethiobiotin + Sulfur donor + 2 S-Adenosyl-L-methionine + 2 e- + 2 H+ <=> Biotin + 2 L-Methionine + 2 5'-Deoxyadenosine (R01078, EC 2.8.1.6). Catalysed by biotin synthase: BN843_24670.

[Pimeloyl-ACP biosynthesis, BioC-BioH pathway, malonyl-ACP => pimeloyl-ACP (module M00572, partly present)]
Step 1: Malonyl-[acyl-carrier protein] => Malonyl-[acp] methyl ester. Reaction R09543. No gene is listed for this step.
Step 2: Malonyl-[acp] methyl ester => 3-Ketoglutaryl-[acp] methyl ester. Malonyl-[acp] methyl ester + Malonyl-[acyl-carrier protein] <=> 3-Ketoglutaryl-[acp] methyl ester + CO2 + Acyl-carrier protein (R10115, EC 2.3.1.179). Catalysed by 3-oxoacyl-[acyl-carrier-protein] synthase II: BN843_8880.
Step 3: 3-Ketoglutaryl-[acp] methyl ester => 3-Hydroxyglutaryl-[acp] methyl ester. 3-Ketoglutaryl-[acp] methyl ester + NADPH + H+ <=> 3-Hydroxyglutaryl-[acp] methyl ester + NADP+ (R10116, EC 1.1.1.100). Catalysed by 3-oxoacyl-[acyl-carrier protein] reductase: BN843_11390, BN843_11880.
Step 4: 3-Hydroxyglutaryl-[acp] methyl ester => Enoylglutaryl-[acp] methyl ester. 3-Hydroxyglutaryl-[acp] methyl ester <=> Enoylglutaryl-[acp] methyl ester + H2O (R10117, EC 4.2.1.59). Catalysed by 3-hydroxyacyl-[acyl-carrier-protein] dehydratase: BN843_21360.
Step 5: Enoylglutaryl-[acp] methyl ester => Glutaryl-[acp] methyl ester. Enoylglutaryl-[acp] methyl ester + NADPH + H+ <=> Glutaryl-[acp] methyl ester + NADP+ (R10118, EC 1.3.1.10). Catalysed by enoyl-[acyl-carrier protein] reductase I: BN843_9150.
Step 6: Glutaryl-[acp] methyl ester => 3-Ketopimeloyl-[acp] methyl ester. Glutaryl-[acp] methyl ester + Malonyl-[acyl-carrier protein] <=> 3-Ketopimeloyl-[acp] methyl ester + CO2 + Acyl-carrier protein (R10119, EC 2.3.1.179). Catalysed by 3-oxoacyl-[acyl-carrier-protein] synthase II: BN843_8880.
Step 7: 3-Ketopimeloyl-[acp] methyl ester => 3-Hydroxypimeloyl-[acp] methyl ester. 3-Ketopimeloyl-[acp] methyl ester + NADPH + H+ <=> 3-Hydroxypimeloyl-[acp] methyl ester + NADP+ (R10120, EC 1.1.1.100). Catalysed by 3-oxoacyl-[acyl-carrier protein] reductase: BN843_11390, BN843_11880.
Step 8: 3-Hydroxypimeloyl-[acp] methyl ester => Enoylpimeloyl-[acp] methyl ester. 3-Hydroxypimeloyl-[acp] methyl ester <=> Enoylpimeloyl-[acp] methyl ester + H2O (R10121, EC 4.2.1.59). Catalysed by 3-hydroxyacyl-[acyl-carrier-protein] dehydratase: BN843_21360.
Step 9: Enoylpimeloyl-[acp] methyl ester => Pimeloyl-[acyl-carrier protein] methyl ester. Enoylpimeloyl-[acp] methyl ester + NADPH + H+ <=> Pimeloyl-[acyl-carrier protein] methyl ester + NADP+ (R10122, EC 1.3.1.10). Catalysed by enoyl-[acyl-carrier protein] reductase I: BN843_9150.
Step 10: Pimeloyl-[acyl-carrier protein] methyl ester => Pimeloyl-[acyl-carrier protein]. Reaction R09725. No gene is listed for this step.

[Further reactions]
  Pimelate => Pimeloyl-CoA. ATP + Pimelate + CoA <=> AMP + Diphosphate + Pimeloyl-CoA (R03209, EC 6.2.1.14). Catalysed by 6-carboxyhexanoate--CoA ligase: BN843_24650.
  8-Amino-7-(carboxyamino)nonanoate => Dethiobiotin. 8-Amino-7-(carboxyamino)nonanoate + ATP <=> Dethiobiotin + ADP + Orthophosphate (R12934, EC 6.3.3.3). Catalysed by dethiobiotin synthetase: BN843_24690.
  Biotin => Biotinyl-5'-AMP. ATP + Biotin <=> Diphosphate + Biotinyl-5'-AMP (R01074, EC 6.3.4.15). Catalysed by BirA family transcriptional regulator, biotin operon repressor / biotin---[acetyl-CoA-carboxylase] ligase: BN843_13910.
  Biotinyl-5'-AMP => Holo-[carboxylase]. Biotinyl-5'-AMP + Apo-[carboxylase] <=> AMP + Holo-[carboxylase] (R05145, EC 6.3.4.15). Catalysed by BirA family transcriptional regulator, biotin operon repressor / biotin---[acetyl-CoA-carboxylase] ligase: BN843_13910.

[Modules complete in this genome]
  Biotin biosynthesis, pimeloyl-ACP/CoA => biotin (M00123)
  Biotin biosynthesis, BioW pathway, pimelate => pimeloyl-CoA => biotin (M00577)
